One subsystem of blankName (saracardoso/Metabolic_Models), a genome-scale metabolic model of Homo sapiens: 4034 reactions and 586 genes (part 2 of 21).

reaction | equation | compartment | EC | gene rule | PMID
MAR03916 | 5-methyl-THF [cytosol] → 5-methyl-THF [extracellular] | several | - | FOLR1 or FOLR3 | - Closed in the default model.
MAR07684 | folate [cytosol] + hydroxide [extracellular] ⇌ folate [extracellular] + hydroxide [cytosol] | several | - | SLC19A1 | 9602167
MAR05007 | folate [extracellular] → folate [cytosol] | several | - | FOLR1 or FOLR3 or FOLR2 | 14739191, 14977409, 14998787, 16109384, 16171773, 16750224 Closed in the default model.
MAR05006 | folate [cytosol] → folate [mitochondria] | several | - | - | 14739191, 14977409, 14998787, 16109384, 16171773, 16750224
Folate Transport via Anion Antiport | folate [extracellular] + H2O [cytosol] ⇌ folate [cytosol] + H2O [extracellular] | several | 3.1.3.11 | SLC19A1 | 11375437, 14770311
Folate Transport by ABCa11 | ATP [cytosol] + folate [cytosol] + H2O [cytosol] → ADP [cytosol] + folate [extracellular] + H+ [cytosol] + Pi [cytosol] | several | - | ABCB4 or ABCC2 or ABCC1 or ABCC5 or ABCG2 or ABCC11 or ABCC4 | - Closed in the default model.
Transport of Folate | folate [extracellular] + H+ [extracellular] → folate [cytosol] + H+ [cytosol] | several | - | SLC46A1 | 19762432 Closed in the default model.
Folate Transport by Oat1 | AKG [cytosol] + folate [extracellular] + Na+ [extracellular] → AKG [extracellular] + folate [cytosol] + Na+ [cytosol] | several | - | SLC22A6 | - Closed in the default model.
Transport of Glutarate, Extracellular, Antiport | AKG [extracellular] + Glutarate [cytosol] → AKG [cytosol] + Glutarate [extracellular] | several | - | SLC22A8 | - Closed in the default model.
Transport by Oat1/Oat3 into Extracellular Space | AKG [cytosol] + 5-hydroxytryptophol [extracellular] ⇌ 5-hydroxytryptophol [cytosol] + AKG [extracellular] | several | - | SLC22A8 or SLC22A6 | 14737013
Folate Transport by Oats | folate [extracellular] + sulfate [cytosol] → folate [cytosol] + sulfate [extracellular] | several | - | SLC22A7 or SLC22A8 or SLC22A11 | - Closed in the default model.
MAR04946 | 2 HCO3- [cytosol] + sulfate [extracellular] → 2 HCO3- [extracellular] + sulfate [cytosol] | several | - | SLC26A3 or SLC26A8 or SLC26A1 or SLC26A7 or SLC26A2 or SLC26A9 or SLC26A11 | 12759755 Closed in the default model.
Transport of Phosphoenolpyruvate | HCO3- [extracellular] + PEP [cytosol] ⇌ HCO3- [cytosol] + PEP [extracellular] | several | 1.5.1.2 | - | -
MAR01900 | HCO3- [cytosol] + noradrenaline [extracellular] + S-glutathionyl-ethacrynic acid [cytosol] → HCO3- [extracellular] + noradrenaline [cytosol] + S-glutathionyl-ethacrynic acid [extracellular] | several | - | SLC7A9 or SLCO1A2 or SLCO1B3 | 14579113 Closed in the default model.
Transport of Deoxycholate, Antiport with Bicarbonate | 3alpha,12alpha-dihydroxy-5beta-cholanate [cytosol] + HCO3- [extracellular] ⇌ HCO3- [cytosol] + 3alpha,12alpha-dihydroxy-5beta-cholanate [extracellular] | several | - | - | 9334206
MAR01901 | glutathionyl-leukotriene C4 [cytosol] + HCO3- [cytosol] + serotonin [extracellular] → glutathionyl-leukotriene C4 [extracellular] + HCO3- [extracellular] + serotonin [cytosol] | several | - | SLC7A9 or SLCO1A2 or SLCO1B3 | 14579113 Closed in the default model.
Transport of Taurodeoxycholate, Antiport with Bicarbonate | HCO3- [extracellular] + taurodeoxycholate [cytosol] ⇌ HCO3- [cytosol] + taurodeoxycholate [extracellular] | several | - | - | 9334206
MAR01902 | HCO3- [cytosol] + serotonin [extracellular] + S-glutathionyl-2-4-dinitrobenzene [cytosol] → HCO3- [extracellular] + serotonin [cytosol] + S-glutathionyl-2-4-dinitrobenzene [extracellular] | several | - | SLC7A9 or SLCO1A2 or SLCO1B3 | 14579113 Closed in the default model.
Transport of 5Beta-Cholestane-3Alpha, 7Alpha, 12Alpha, 24S, 25-Pentol, Atiport with Bicarbonate | HCO3- [extracellular] + 5beta-cholestane-3alpha,7alpha,12alpha,24s,25-pentol [cytosol] → HCO3- [cytosol] + 5beta-cholestane-3alpha,7alpha,12alpha,24s,25-pentol [extracellular] | several | - | - | 9334206 Closed in the default model.
MAR01903 | HCO3- [cytosol] + serotonin [extracellular] + S-glutathionyl-ethacrynic acid [cytosol] → HCO3- [extracellular] + serotonin [cytosol] + S-glutathionyl-ethacrynic acid [extracellular] | several | - | SLC7A9 or SLCO1A2 or SLCO1B3 | 14579113 Closed in the default model.
Malonate Transport, Antiport with Bicarbonate | HCO3- [extracellular] + malonate [cytosol] → HCO3- [cytosol] + malonate [extracellular] | several | - | - | 3627105 Closed in the default model.
MAR01904 | acetylcholine [extracellular] + glutathionyl-leukotriene C4 [cytosol] + HCO3- [cytosol] → acetylcholine [cytosol] + glutathionyl-leukotriene C4 [extracellular] + HCO3- [extracellular] | several | - | SLC7A9 or SLCO1A2 or SLCO1B3 | 14579113 Closed in the default model.
MAR06245 | acetylcholine [cytosol] → acetylcholine [extracellular] | several | - | SLC22A2 or SLC22A3 or SLC22A1 | 12883891 Closed in the default model.
MAR01905 | acetylcholine [extracellular] + HCO3- [cytosol] + S-glutathionyl-2-4-dinitrobenzene [cytosol] → acetylcholine [cytosol] + HCO3- [extracellular] + S-glutathionyl-2-4-dinitrobenzene [extracellular] | several | - | SLC7A9 or SLCO1A2 or SLCO1B3 | 14579113 Closed in the default model.
MAR07681 | 3 acetylcholine [cytosol] + 2 ATP [cytosol] + 2 H2O [cytosol] → 3 acetylcholine [extracellular] + 2 ADP [cytosol] + 2 H+ [cytosol] + 2 Pi [cytosol] | several | - | SLC18A3 | - Closed in the default model.
MAR01906 | acetylcholine [extracellular] + HCO3- [cytosol] + S-glutathionyl-ethacrynic acid [cytosol] → acetylcholine [cytosol] + HCO3- [extracellular] + S-glutathionyl-ethacrynic acid [extracellular] | several | - | SLC7A9 or SLCO1A2 or SLCO1B3 | 14579113 Closed in the default model.
MAR08363 | acetylcholine [cytosol] → acetylcholine [nucleus] | several | - | - | - Closed in the default model.
Acetylcholine Secretion via Secretory Vesicle (ATP Driven) | acetylcholine [cytosol] + ATP [cytosol] + H2O [cytosol] → acetylcholine [extracellular] + ADP [cytosol] + H+ [cytosol] + Pi [cytosol] | several | - | SLC18A3 | 12827358, 15383652 Closed in the default model.
MAR06216 | acetylcholine [extracellular] + GSH [cytosol] + HCO3- [cytosol] → acetylcholine [cytosol] + GSH [extracellular] + HCO3- [extracellular] | several | - | SLCO1A2 and SLCO1B3 | 14579113 Closed in the default model.
Ursodeoxycholic acid 3-sulfate transport via bicarbonate countertransport | HCO3- [cytosol] + Ursodeoxycholic acid 3-sulfate [extracellular] ⇌ HCO3- [extracellular] + Ursodeoxycholic acid 3-sulfate [cytosol] | several | - | SLCO1B3 or SLCO1B1 | 19131563
Ursodeoxycholic acid 3-sulfate ABC bile acid transporter | ATP [cytosol] + H2O [cytosol] + Ursodeoxycholic acid 3-sulfate [cytosol] → ADP [cytosol] + H+ [cytosol] + Pi [cytosol] + Ursodeoxycholic acid 3-sulfate [extracellular] | several | - | ABCC2 or ABCC3 or ABCG2 or ABCC4 | 19131563, 25210150 Closed in the default model.
MAR01907 | dopamine [extracellular] + glutathionyl-leukotriene C4 [cytosol] + HCO3- [cytosol] → dopamine [cytosol] + glutathionyl-leukotriene C4 [extracellular] + HCO3- [extracellular] | several | - | SLC7A9 or SLCO1A2 or SLCO1B3 | 14579113 Closed in the default model.
MAR06732 | dopamine [cytosol] ⇌ dopamine [extracellular] | several | - | SLC22A2 or SLC22A3 or SLC29A4 or SLC22A1 | 12883891
MAR01908 | dopamine [extracellular] + HCO3- [cytosol] + S-glutathionyl-2-4-dinitrobenzene [cytosol] → dopamine [cytosol] + HCO3- [extracellular] + S-glutathionyl-2-4-dinitrobenzene [extracellular] | several | - | SLC7A9 or SLCO1A2 or SLCO1B3 | 14579113 Closed in the default model.
MAR07636 | 2 ATP [cytosol] + 3 dopamine [cytosol] + 2 H2O [cytosol] → 2 ADP [cytosol] + 3 dopamine [extracellular] + 2 H+ [cytosol] + 2 Pi [cytosol] | several | - | SLC18A1 or SLC18A2 | - Closed in the default model.
MAR01909 | dopamine [extracellular] + HCO3- [cytosol] + S-glutathionyl-ethacrynic acid [cytosol] → dopamine [cytosol] + HCO3- [extracellular] + S-glutathionyl-ethacrynic acid [extracellular] | several | - | SLC7A9 or SLCO1A2 or SLCO1B3 | 14579113 Closed in the default model.
Secretion of Dopamine via Secretory Vesicle (ATP Driven) | ATP [cytosol] + dopamine [cytosol] + H2O [cytosol] → ADP [cytosol] + dopamine [extracellular] + H+ [cytosol] + Pi [cytosol] | several | 2.1.1.6 | SLC18A1 or SLC18A2 | 12827358, 15383652 Closed in the default model.
MAR06217 | dopamine [extracellular] + GSH [cytosol] + HCO3- [cytosol] → dopamine [cytosol] + GSH [extracellular] + HCO3- [extracellular] | several | - | SLCO1A2 and SLCO1B3 | 14579113 Closed in the default model.
MAR06733 | dopamine [extracellular] + 2 Na+ [extracellular] → dopamine [cytosol] + 2 Na+ [cytosol] | several | - | SLC6A2 or SLC6A3 | - Closed in the default model.
MAR09614 | dopamine [extracellular] + Na+ [extracellular] → dopamine [cytosol] + Na+ [cytosol] | several | - | SLC6A3 | - Closed in the default model.
Dopa Transport by Ent4 | dopamine [extracellular] + H+ [extracellular] → dopamine [cytosol] + H+ [cytosol] | several | - | SLC29A4 | - Closed in the default model.
MAR04433 | glutathionyl-leukotriene C4 [cytosol] + HCO3- [cytosol] + histamine [extracellular] → glutathionyl-leukotriene C4 [extracellular] + HCO3- [extracellular] + histamine [cytosol] | several | - | SLCO1A2 and SLCO1B3 | 14579113 Closed in the default model.
MAR04999 | histamine [cytosol] → histamine [extracellular] | several | - | SLC22A2 or SLC22A3 or SLC22A1 | 12883891 Closed in the default model.
MAR04434 | HCO3- [cytosol] + histamine [extracellular] + S-glutathionyl-2-4-dinitrobenzene [cytosol] → HCO3- [extracellular] + histamine [cytosol] + S-glutathionyl-2-4-dinitrobenzene [extracellular] | several | - | SLCO1A2 and SLCO1B3 | 14579113 Closed in the default model.
MAR07633 | 2 ATP [cytosol] + 2 H2O [cytosol] + 3 histamine [cytosol] → 2 ADP [cytosol] + 2 H+ [cytosol] + 3 histamine [extracellular] + 2 Pi [cytosol] | several | - | SLC18A1 or SLC18A2 | -
MAR04435 | HCO3- [cytosol] + histamine [extracellular] + S-glutathionyl-ethacrynic acid [cytosol] → HCO3- [extracellular] + histamine [cytosol] + S-glutathionyl-ethacrynic acid [extracellular] | several | - | SLCO1A2 and SLCO1B3 | 14579113 Closed in the default model.
Histamine Secretion via Secretory Vesicle (ATP Driven) | ATP [cytosol] + H2O [cytosol] + histamine [cytosol] → ADP [cytosol] + H+ [cytosol] + histamine [extracellular] + Pi [cytosol] | several | 2.7.1.1 | SLC18A1 or SLC18A2 | 12827358, 15383652 Closed in the default model.
MAR04436 | GSH [cytosol] + HCO3- [cytosol] + histamine [extracellular] → GSH [extracellular] + HCO3- [extracellular] + histamine [cytosol] | several | - | SLCO1A2 and SLCO1B3 | 14579113 Closed in the default model.
S-Adenosyl-L-Methionine:Histamine N-Tele-Methyltransferase, Extracellular | histamine + SAM → H+ + SAH + N-methylhistamine | extracellular | - | HNMT | 12358773
MAR05432 | HCO3- [cytosol] + Na+ [cytosol] → HCO3- [extracellular] + Na+ [extracellular] | several | - | SLC4A7 | -
MAR05448 | HCO3- [cytosol] + 2 Na+ [cytosol] → HCO3- [extracellular] + 2 Na+ [extracellular] | several | - | SLC4A4 or SLC4A5 | 14722772 Closed in the default model.
MAR06061 | GSH [cytosol] + HCO3- [cytosol] + taurolithocholate [extracellular] → GSH [extracellular] + HCO3- [extracellular] + taurolithocholate [cytosol] | several | - | SLCO1A2 and SLCO1B3 | 11076394, 11076396, 14579113 Closed in the default model.
Transprot of Taurolithocholate, Peroxisomal | taurolithocholate [cytosol] → taurolithocholate [peroxisome] | several | - | - | - Closed in the default model.
MAR06062 | glycolithocholate [extracellular] + GSH [cytosol] + HCO3- [cytosol] → glycolithocholate [cytosol] + GSH [extracellular] + HCO3- [extracellular] | several | - | SLCO1A2 and SLCO1B3 | 11076394, 11076396, 14579113 Closed in the default model.
MAR06064 | GSH [cytosol] + HCO3- [cytosol] + tauroursodeoxycholate [extracellular] → GSH [extracellular] + HCO3- [extracellular] + tauroursodeoxycholate [cytosol] | several | - | SLCO1A2 and SLCO1B3 | 11076394, 11076396, 14579113 Closed in the default model.
MAR06065 | glycoursodeoxycholate [extracellular] + GSH [cytosol] + HCO3- [cytosol] → glycoursodeoxycholate [cytosol] + GSH [extracellular] + HCO3- [extracellular] | several | - | SLCO1A2 and SLCO1B3 | 11076394, 11076396, 14579113 Closed in the default model.
MAR06066 | GSH [cytosol] + HCO3- [cytosol] + sulfoglycolithocholate [extracellular] → GSH [extracellular] + HCO3- [extracellular] + sulfoglycolithocholate [cytosol] | several | - | SLCO1A2 and SLCO1B3 | 11076394, 11076396, 14579113 Closed in the default model.
MAR06067 | GSH [cytosol] + HCO3- [cytosol] + sulfotaurolithocholate [extracellular] → GSH [extracellular] + HCO3- [extracellular] + sulfotaurolithocholate [cytosol] | several | - | SLCO1A2 and SLCO1B3 | 11076394, 11076396, 14579113 Closed in the default model.
MAR06392 | ATP [cytosol] + H2O [cytosol] + sulfotaurolithocholate [cytosol] → ADP [cytosol] + H+ [cytosol] + Pi [cytosol] + sulfotaurolithocholate [extracellular] | several | - | ABCC1 | 17404808
MAR06089 | glutathionyl-leukotriene C4 [cytosol] + HCO3- [cytosol] + sulfotaurolithocholate [extracellular] → glutathionyl-leukotriene C4 [extracellular] + HCO3- [extracellular] + sulfotaurolithocholate [cytosol] | several | - | SLCO1A2 and SLCO1B3 | 11076394, 11076396, 14579113 Closed in the default model.
MAR06090 | HCO3- [cytosol] + S-glutathionyl-2-4-dinitrobenzene [cytosol] + sulfotaurolithocholate [extracellular] → HCO3- [extracellular] + S-glutathionyl-2-4-dinitrobenzene [extracellular] + sulfotaurolithocholate [cytosol] | several | - | SLCO1A2 and SLCO1B3 | 11076394, 11076396, 14579113 Closed in the default model.
MAR06091 | HCO3- [cytosol] + S-glutathionyl-ethacrynic acid [cytosol] + sulfotaurolithocholate [extracellular] → HCO3- [extracellular] + S-glutathionyl-ethacrynic acid [extracellular] + sulfotaurolithocholate [cytosol] | several | - | SLCO1A2 and SLCO1B3 | 11076394, 11076396, 14579113 Closed in the default model.
MAR09621 | Na+ [extracellular] + sulfotaurolithocholate [extracellular] → Na+ [cytosol] + sulfotaurolithocholate [cytosol] | several | - | SLC10A6 | -
MAR06068 | glutathionyl-leukotriene C4 [cytosol] + HCO3- [cytosol] + lithocholate [extracellular] → glutathionyl-leukotriene C4 [extracellular] + HCO3- [extracellular] + lithocholate [cytosol] | several | - | SLCO1A2 and SLCO1B3 | 11076394, 11076396, 14579113 Closed in the default model.
Transport of Lithocholate, Active Transport | ATP [cytosol] + H2O [cytosol] + lithocholate [cytosol] → ADP [cytosol] + H+ [cytosol] + lithocholate [extracellular] + Pi [cytosol] | several | 6.3.2.11 | ABCB11 or ABCC3 or ABCC11 | 19498215 Closed in the default model.
MAR06069 | HCO3- [cytosol] + lithocholate [extracellular] + S-glutathionyl-2-4-dinitrobenzene [cytosol] → HCO3- [extracellular] + lithocholate [cytosol] + S-glutathionyl-2-4-dinitrobenzene [extracellular] | several | - | SLCO1A2 and SLCO1B3 | 11076394, 11076396, 14579113 Closed in the default model.
Transport of Lithocholate, Sodium Symport | lithocholate [cytosol] + Na+ [cytosol] → lithocholate [extracellular] + Na+ [extracellular] | several | - | SLC10A1 | 19498215 Closed in the default model.
MAR06070 | HCO3- [cytosol] + lithocholate [extracellular] + S-glutathionyl-ethacrynic acid [cytosol] → HCO3- [extracellular] + lithocholate [cytosol] + S-glutathionyl-ethacrynic acid [extracellular] | several | - | SLCO1A2 and SLCO1B3 | 11076394, 11076396, 14579113 Closed in the default model.
MAR06072 | HCO3- [cytosol] + S-glutathionyl-2-4-dinitrobenzene [cytosol] + taurolithocholate [extracellular] → HCO3- [extracellular] + S-glutathionyl-2-4-dinitrobenzene [extracellular] + taurolithocholate [cytosol] | several | - | SLCO1A2 and SLCO1B3 | 11076394, 11076396, 14579113 Closed in the default model.
MAR06073 | HCO3- [cytosol] + S-glutathionyl-ethacrynic acid [cytosol] + taurolithocholate [extracellular] → HCO3- [extracellular] + S-glutathionyl-ethacrynic acid [extracellular] + taurolithocholate [cytosol] | several | - | SLCO1A2 and SLCO1B3 | 11076394, 11076396, 14579113 Closed in the default model.
MAR06075 | glycolithocholate [extracellular] + HCO3- [cytosol] + S-glutathionyl-2-4-dinitrobenzene [cytosol] → glycolithocholate [cytosol] + HCO3- [extracellular] + S-glutathionyl-2-4-dinitrobenzene [extracellular] | several | - | SLCO1A2 and SLCO1B3 | 11076394, 11076396, 14579113 Closed in the default model.
MAR06076 | glycolithocholate [extracellular] + HCO3- [cytosol] + S-glutathionyl-ethacrynic acid [cytosol] → glycolithocholate [cytosol] + HCO3- [extracellular] + S-glutathionyl-ethacrynic acid [extracellular] | several | - | SLCO1A2 and SLCO1B3 | 11076394, 11076396, 14579113 Closed in the default model.
MAR06077 | glutathionyl-leukotriene C4 [cytosol] + HCO3- [cytosol] + ursodeoxycholate [extracellular] → glutathionyl-leukotriene C4 [extracellular] + HCO3- [extracellular] + ursodeoxycholate [cytosol] | several | - | SLCO1A2 and SLCO1B3 | 11076394, 11076396, 14579113 Closed in the default model.
Transport of Bile Acid, Ursodeoxycholate, Active Transport | ATP [cytosol] + H2O [cytosol] + ursodeoxycholate [cytosol] → ADP [cytosol] + H+ [cytosol] + Pi [cytosol] + ursodeoxycholate [extracellular] | several | - | ABCC2 or ABCB11 or ABCC3 or ABCC4 | 19498215 Closed in the default model.
MAR06078 | HCO3- [cytosol] + S-glutathionyl-2-4-dinitrobenzene [cytosol] + ursodeoxycholate [extracellular] → HCO3- [extracellular] + S-glutathionyl-2-4-dinitrobenzene [extracellular] + ursodeoxycholate [cytosol] | several | - | SLCO1A2 and SLCO1B3 | 11076394, 11076396, 14579113 Closed in the default model.
MAR06079 | HCO3- [cytosol] + S-glutathionyl-ethacrynic acid [cytosol] + ursodeoxycholate [extracellular] → HCO3- [extracellular] + S-glutathionyl-ethacrynic acid [extracellular] + ursodeoxycholate [cytosol] | several | - | SLCO1A2 and SLCO1B3 | 11076394, 11076396, 14579113 Closed in the default model.
Ursodeoxycholic acid transport via bicarbonate countertransport | HCO3- [cytosol] + ursodeoxycholate [extracellular] → HCO3- [extracellular] + ursodeoxycholate [cytosol] | several | - | SLCO1B3 or SLCO1B1 or SLC51A or SLC51B | 25210150, 26579438 Closed in the default model.
Ursodeoxycholic acid transport via sodium cotransport | 2 Na+ [extracellular] + ursodeoxycholate [extracellular] → 2 Na+ [cytosol] + ursodeoxycholate [cytosol] | several | - | SLC10A1 or SLC10A2 | 25210150, 26579438 Closed in the default model.
MAR06081 | HCO3- [cytosol] + S-glutathionyl-2-4-dinitrobenzene [cytosol] + tauroursodeoxycholate [extracellular] → HCO3- [extracellular] + S-glutathionyl-2-4-dinitrobenzene [extracellular] + tauroursodeoxycholate [cytosol] | several | - | SLCO1A2 and SLCO1B3 | 11076394, 11076396, 14579113 Closed in the default model.
MAR06082 | HCO3- [cytosol] + S-glutathionyl-ethacrynic acid [cytosol] + tauroursodeoxycholate [extracellular] → HCO3- [extracellular] + S-glutathionyl-ethacrynic acid [extracellular] + tauroursodeoxycholate [cytosol] | several | - | SLCO1A2 and SLCO1B3 | 11076394, 11076396, 14579113 Closed in the default model.
MAR06084 | glycoursodeoxycholate [extracellular] + HCO3- [cytosol] + S-glutathionyl-2-4-dinitrobenzene [cytosol] → glycoursodeoxycholate [cytosol] + HCO3- [extracellular] + S-glutathionyl-2-4-dinitrobenzene [extracellular] | several | - | SLCO1A2 and SLCO1B3 | 11076394, 11076396, 14579113 Closed in the default model.
MAR06085 | glycoursodeoxycholate [extracellular] + HCO3- [cytosol] + S-glutathionyl-ethacrynic acid [cytosol] → glycoursodeoxycholate [cytosol] + HCO3- [extracellular] + S-glutathionyl-ethacrynic acid [extracellular] | several | - | SLCO1A2 and SLCO1B3 | 11076394, 11076396, 14579113 Closed in the default model.
MAR06087 | HCO3- [cytosol] + S-glutathionyl-2-4-dinitrobenzene [cytosol] + sulfoglycolithocholate [extracellular] → HCO3- [extracellular] + S-glutathionyl-2-4-dinitrobenzene [extracellular] + sulfoglycolithocholate [cytosol] | several | - | SLCO1A2 and SLCO1B3 | 11076394, 11076396, 14579113 Closed in the default model.
MAR06088 | HCO3- [cytosol] + S-glutathionyl-ethacrynic acid [cytosol] + sulfoglycolithocholate [extracellular] → HCO3- [extracellular] + S-glutathionyl-ethacrynic acid [extracellular] + sulfoglycolithocholate [cytosol] | several | - | SLCO1A2 and SLCO1B3 | 11076394, 11076396, 14579113 Closed in the default model.
MAR06093 | HCO3- [cytosol] + S-glutathionyl-2-4-dinitrobenzene [cytosol] + sulfochenodeoxycholate [extracellular] → HCO3- [extracellular] + S-glutathionyl-2-4-dinitrobenzene [extracellular] + sulfochenodeoxycholate [cytosol] | several | - | SLCO1A2 and SLCO1B3 | 11076394, 11076396, 14579113 Closed in the default model.
Transport of Bile Acid, Sulfochenodeoxycholate, Active Transport | ATP [cytosol] + H2O [cytosol] + sulfochenodeoxycholate [cytosol] → ADP [cytosol] + H+ [cytosol] + Pi [cytosol] + sulfochenodeoxycholate [extracellular] | several | - | ABCC2 or ABCC3 or ABCG2 or ABCC4 | 19498215 Closed in the default model.
MAR05439 | 2 Na+ [extracellular] + sulfochenodeoxycholate [extracellular] → 2 Na+ [cytosol] + sulfochenodeoxycholate [cytosol] | several | - | SLC10A1 or SLC10A2 | 11076396, 11819755, 17404808, 6384004 Closed in the default model.
MAR06094 | HCO3- [cytosol] + S-glutathionyl-ethacrynic acid [cytosol] + sulfochenodeoxycholate [extracellular] → HCO3- [extracellular] + S-glutathionyl-ethacrynic acid [extracellular] + sulfochenodeoxycholate [cytosol] | several | - | SLCO1A2 and SLCO1B3 | 11076394, 11076396, 14579113 Closed in the default model.
Chenodeoxycholic acid 3-sulfate transport via bicarbonate countertransport | HCO3- [cytosol] + sulfochenodeoxycholate [extracellular] → HCO3- [extracellular] + sulfochenodeoxycholate [cytosol] | several | - | SLCO1B3 or SLCO1B1 | 19131563 Closed in the default model.
MAR06096 | HCO3- [cytosol] + thyroxine [extracellular] → HCO3- [extracellular] + thyroxine [cytosol] | several | - | SLCO1A2 or SLCO4A1 or SLCO1B1 or SLCO1C1 | - Closed in the default model.
MAR06055 | thyroxine [cytosol] → thyroxine [extracellular] | several | - | SLCO4A1 or SLCO1B1 or SLCO1C1 or SLC16A2 or SLCO3A1 | 12883891, 12856180, 11023036, 1554704, 18021224, 4553030, 793184, 8725559, 8781017, 12739169 Closed in the default model.
MAR06097 | GSH [cytosol] + HCO3- [cytosol] + thyroxine [extracellular] → GSH [extracellular] + HCO3- [extracellular] + thyroxine [cytosol] | several | - | SLCO1A2 and SLCO1B3 | 11076394, 11076396, 14579113 Closed in the default model.
MAR06112 | HCO3- [cytosol] + S-glutathionyl-2-4-dinitrobenzene [cytosol] + thyroxine [extracellular] → HCO3- [extracellular] + S-glutathionyl-2-4-dinitrobenzene [extracellular] + thyroxine [cytosol] | several | - | SLCO1A2 and SLCO1B3 | 14579113, 11076396 Closed in the default model.
MAR06113 | HCO3- [cytosol] + S-glutathionyl-ethacrynic acid [cytosol] + thyroxine [extracellular] → HCO3- [extracellular] + S-glutathionyl-ethacrynic acid [extracellular] + thyroxine [cytosol] | several | - | SLCO1A2 and SLCO1B3 | 14579113, 11076396 Closed in the default model.
MAR06098 | HCO3- [cytosol] + triiodothyronine [extracellular] → HCO3- [extracellular] + triiodothyronine [cytosol] | several | - | SLCO1A2 or SLCO4A1 or SLCO1B3 or SLCO1B1 or SLCO1C1 | - Closed in the default model.
MAR06056 | triiodothyronine [cytosol] → triiodothyronine [extracellular] | several | - | SLC16A2 | 12883891, 12856180, 11023036, 1554704, 18021224, 4553030, 793184, 8725559, 8781017, 12739169 Closed in the default model.
MAR06114 | glutathionyl-leukotriene C4 [cytosol] + HCO3- [cytosol] + triiodothyronine [extracellular] → glutathionyl-leukotriene C4 [extracellular] + HCO3- [extracellular] + triiodothyronine [cytosol] | several | - | SLCO1A2 and SLCO1B3 | 14579113, 11076396 Closed in the default model.
MAR06797 | triiodothyronine [cytosol] ⇌ triiodothyronine [endoplasmic reticulum] | several | - | - | -
MAR06115 | HCO3- [cytosol] + S-glutathionyl-2-4-dinitrobenzene [cytosol] + triiodothyronine [extracellular] → HCO3- [extracellular] + S-glutathionyl-2-4-dinitrobenzene [extracellular] + triiodothyronine [cytosol] | several | - | SLCO1A2 and SLCO1B3 | 14579113, 11076396 Closed in the default model.
MAR06116 | HCO3- [cytosol] + S-glutathionyl-ethacrynic acid [cytosol] + triiodothyronine [extracellular] → HCO3- [extracellular] + S-glutathionyl-ethacrynic acid [extracellular] + triiodothyronine [cytosol] | several | - | SLCO1A2 and SLCO1B3 | 14579113, 11076396 Closed in the default model.
MAR06100 | GSH [cytosol] + HCO3- [cytosol] + reverse triiodthyronine [extracellular] → GSH [extracellular] + HCO3- [extracellular] + reverse triiodthyronine [cytosol] | several | - | SLCO1A2 and SLCO1B3 | 11076394, 11076396, 14579113 Closed in the default model.
MAR06257 | reverse triiodthyronine [cytosol] ⇌ reverse triiodthyronine [extracellular] | several | - | SLCO4A1 or SLCO1B1 or SLCO1C1 | 12883891, 12856180, 11023036, 1554704, 18021224, 4553030, 793184, 8725559, 8781017, 12739169
MAR06117 | glutathionyl-leukotriene C4 [cytosol] + HCO3- [cytosol] + reverse triiodthyronine [extracellular] → glutathionyl-leukotriene C4 [extracellular] + HCO3- [extracellular] + reverse triiodthyronine [cytosol] | several | - | SLCO1A2 and SLCO1B3 | 14579113, 11076396 Closed in the default model.
MAR06118 | HCO3- [cytosol] + reverse triiodthyronine [extracellular] + S-glutathionyl-2-4-dinitrobenzene [cytosol] → HCO3- [extracellular] + reverse triiodthyronine [cytosol] + S-glutathionyl-2-4-dinitrobenzene [extracellular] | several | - | SLCO1A2 and SLCO1B3 | 14579113, 11076396 Closed in the default model.
MAR06119 | HCO3- [cytosol] + reverse triiodthyronine [extracellular] + S-glutathionyl-ethacrynic acid [cytosol] → HCO3- [extracellular] + reverse triiodthyronine [cytosol] + S-glutathionyl-ethacrynic acid [extracellular] | several | - | SLCO1A2 and SLCO1B3 | 14579113, 11076396 Closed in the default model.
MAR06101 | HCO3- [cytosol] + prostaglandin E2 [extracellular] → HCO3- [extracellular] + prostaglandin E2 [cytosol] | several | - | SLCO1A2 or SLCO4A1 or SLCO2A1 or SLCO3A1 | - Closed in the default model.
MAR08935 | ATP [cytosol] + H2O [cytosol] + prostaglandin E2 [cytosol] → ADP [cytosol] + H+ [cytosol] + Pi [cytosol] + prostaglandin E2 [extracellular] | several | - | ABCC4 | - Closed in the default model.
MAR06102 | GSH [cytosol] + HCO3- [cytosol] + prostaglandin E2 [extracellular] → GSH [extracellular] + HCO3- [extracellular] + prostaglandin E2 [cytosol] | several | - | SLCO1A2 and SLCO1B3 | 11076394, 11076396, 14579113 Closed in the default model.
Transport of Prostaglandin E2, Endoplasmatic Reticulum | prostaglandin E2 [endoplasmic reticulum] ⇌ prostaglandin E2 [cytosol] | several | 6.2.1.2 | - | -
MAR06120 | glutathionyl-leukotriene C4 [cytosol] + HCO3- [cytosol] + prostaglandin E2 [extracellular] → glutathionyl-leukotriene C4 [extracellular] + HCO3- [extracellular] + prostaglandin E2 [cytosol] | several | - | SLCO1A2 and SLCO1B3 | 14579113, 11076396 Closed in the default model.
MAR06121 | HCO3- [cytosol] + prostaglandin E2 [extracellular] + S-glutathionyl-2-4-dinitrobenzene [cytosol] → HCO3- [extracellular] + prostaglandin E2 [cytosol] + S-glutathionyl-2-4-dinitrobenzene [extracellular] | several | - | SLCO1A2 and SLCO1B3 | 14579113, 11076396 Closed in the default model.
MAR06122 | HCO3- [cytosol] + prostaglandin E2 [extracellular] + S-glutathionyl-ethacrynic acid [cytosol] → HCO3- [extracellular] + prostaglandin E2 [cytosol] + S-glutathionyl-ethacrynic acid [extracellular] | several | - | SLCO1A2 and SLCO1B3 | 14579113, 11076396 Closed in the default model.
MAR06246 | prostaglandin E2 [extracellular] → prostaglandin E2 [cytosol] | several | - | SLC22A2 or SLC22A3 or SLCO2A1 or SLC22A1 or SLCO3A1 | 12883891, 12856180, 11023036, 1554704, 18021224, 4553030, 793184, 8725559, 8781017, 12739169
MAR06103 | GSH [cytosol] + HCO3- [cytosol] + leukotriene C4 [extracellular] → GSH [extracellular] + HCO3- [extracellular] + leukotriene C4 [cytosol] | several | - | SLCO1B1 | 11076394, 11076396, 14579113 Closed in the default model.
MAR01082 | leukotriene C4 [cytosol] → leukotriene C4 [extracellular] | several | - | ABCC1 | 2753893, 10064732
MAR06127 | HCO3- [cytosol] + leukotriene C4 [extracellular] + S-glutathionyl-2-4-dinitrobenzene [cytosol] → HCO3- [extracellular] + leukotriene C4 [cytosol] + S-glutathionyl-2-4-dinitrobenzene [extracellular] | several | - | SLCO1B1 | 14579113, 11076396 Closed in the default model.
MAR06128 | HCO3- [cytosol] + leukotriene C4 [extracellular] + S-glutathionyl-ethacrynic acid [cytosol] → HCO3- [extracellular] + leukotriene C4 [cytosol] + S-glutathionyl-ethacrynic acid [extracellular] | several | - | SLCO1B1 | 14579113, 11076396 Closed in the default model.
MAR08551 | HCO3- [cytosol] + leukotriene C4 [extracellular] → HCO3- [extracellular] + leukotriene C4 [cytosol] | several | - | SLCO1B3 or SLCO1B1 | - Closed in the default model.
Leukotriene Transport by ABCa8 | ATP [cytosol] + H2O [cytosol] + leukotriene C4 [extracellular] → ADP [cytosol] + H+ [cytosol] + leukotriene C4 [cytosol] + Pi [cytosol] | several | - | ABCA8 | - Closed in the default model.
MAR06104 | bilirubin-bisglucuronoside [extracellular] + GSH [cytosol] + HCO3- [cytosol] → bilirubin-bisglucuronoside [cytosol] + GSH [extracellular] + HCO3- [extracellular] | several | - | SLCO1B1 | 11076394, 11076396, 14579113 Closed in the default model.
MAR06250 | bilirubin-bisglucuronoside [cytosol] ⇌ bilirubin-bisglucuronoside [extracellular] | several | - | SLC22A10 | 12883891, 12856180, 11023036, 1554704, 18021224, 4553030, 793184, 8725559, 8781017, 12739169
MAR06136 | bilirubin-bisglucuronoside [extracellular] + glutathionyl-leukotriene C4 [cytosol] + HCO3- [cytosol] → bilirubin-bisglucuronoside [cytosol] + glutathionyl-leukotriene C4 [extracellular] + HCO3- [extracellular] | several | - | SLCO1B1 | 14579113, 11076396 Closed in the default model.
Glucuronidated Compound Transport | bilirubin-bisglucuronoside [cytosol] ⇌ bilirubin-bisglucuronoside [endoplasmic reticulum] | several | - | - | -
MAR01895 | ATP [endoplasmic reticulum] + bilirubin-bisglucuronoside [endoplasmic reticulum] + H2O [endoplasmic reticulum] → ADP [endoplasmic reticulum] + bilirubin-bisglucuronoside [extracellular] + H+ [endoplasmic reticulum] + Pi [endoplasmic reticulum] | several | - | ABCC2 or ABCC1 or ABCC3 | 16983557, 16847695 Closed in the default model.
MAR06137 | bilirubin-bisglucuronoside [extracellular] + HCO3- [cytosol] + S-glutathionyl-2-4-dinitrobenzene [cytosol] → bilirubin-bisglucuronoside [cytosol] + HCO3- [extracellular] + S-glutathionyl-2-4-dinitrobenzene [extracellular] | several | - | SLCO1B1 | 14579113, 11076396 Closed in the default model.
MAR06138 | bilirubin-bisglucuronoside [extracellular] + HCO3- [cytosol] + S-glutathionyl-ethacrynic acid [cytosol] → bilirubin-bisglucuronoside [cytosol] + HCO3- [extracellular] + S-glutathionyl-ethacrynic acid [extracellular] | several | - | SLCO1B1 | 14579113, 11076396 Closed in the default model.
MAR08631 | bilirubin-bisglucuronoside [extracellular] + HCO3- [cytosol] → bilirubin-bisglucuronoside [cytosol] + HCO3- [extracellular] | several | - | SLCO1B1 | - Closed in the default model.
MAR06105 | GSH [cytosol] + HCO3- [cytosol] + thromboxane B2 [extracellular] → GSH [extracellular] + HCO3- [extracellular] + thromboxane B2 [cytosol] | several | - | SLCO1B1 | 11076394, 11076396, 14579113 Closed in the default model.
MAR06253 | thromboxane B2 [cytosol] ⇌ thromboxane B2 [extracellular] | several | - | SLC22A10 | 12883891, 12856180, 11023036, 1554704, 18021224, 4553030, 793184, 8725559, 8781017, 12739169
MAR06145 | glutathionyl-leukotriene C4 [cytosol] + HCO3- [cytosol] + thromboxane B2 [extracellular] → glutathionyl-leukotriene C4 [extracellular] + HCO3- [extracellular] + thromboxane B2 [cytosol] | several | - | SLCO1B1 | 14579113, 11076396 Closed in the default model.
Transport of Thromboxane B2 | thromboxane B2 [cytosol] → thromboxane B2 [endoplasmic reticulum] | several | - | - | - Closed in the default model.
Transport of Thromboxane B2 | ATP [cytosol] + H2O [cytosol] + thromboxane B2 [cytosol] → ADP [cytosol] + H+ [cytosol] + Pi [cytosol] + thromboxane B2 [extracellular] | several | - | - | 15070098 Closed in the default model.
MAR06146 | HCO3- [cytosol] + S-glutathionyl-2-4-dinitrobenzene [cytosol] + thromboxane B2 [extracellular] → HCO3- [extracellular] + S-glutathionyl-2-4-dinitrobenzene [extracellular] + thromboxane B2 [cytosol] | several | - | SLCO1B1 | 14579113, 11076396 Closed in the default model.
MAR06147 | HCO3- [cytosol] + S-glutathionyl-ethacrynic acid [cytosol] + thromboxane B2 [extracellular] → HCO3- [extracellular] + S-glutathionyl-ethacrynic acid [extracellular] + thromboxane B2 [cytosol] | several | - | SLCO1B1 | 14579113, 11076396 Closed in the default model.
MAR06106 | GSH [cytosol] + HCO3- [cytosol] + leukotriene E4 [extracellular] → GSH [extracellular] + HCO3- [extracellular] + leukotriene E4 [cytosol] | several | - | SLCO1B1 | 11076394, 11076396, 14579113 Closed in the default model.
MAR01086 | leukotriene E4 [cytosol] ⇌ leukotriene E4 [extracellular] | several | - | SLC22A10 | 12883891, 12856180, 11023036, 1554704, 18021224, 4553030, 793184, 8725559, 8781017, 12739169
MAR06154 | glutathionyl-leukotriene C4 [cytosol] + HCO3- [cytosol] + leukotriene E4 [extracellular] → glutathionyl-leukotriene C4 [extracellular] + HCO3- [extracellular] + leukotriene E4 [cytosol] | several | - | SLCO1B1 | 14579113, 11076396 Closed in the default model.
MAR01286 | leukotriene E4 [cytosol] → leukotriene E4 [peroxisome] | several | - | - | -
MAR01089 | leukotriene E4 [cytosol] ⇌ leukotriene E4 [nucleus] | several | - | - | -
MAR06155 | HCO3- [cytosol] + leukotriene E4 [extracellular] + S-glutathionyl-2-4-dinitrobenzene [cytosol] → HCO3- [extracellular] + leukotriene E4 [cytosol] + S-glutathionyl-2-4-dinitrobenzene [extracellular] | several | - | SLCO1B1 | 14579113, 11076396 Closed in the default model.
MAR06156 | HCO3- [cytosol] + leukotriene E4 [extracellular] + S-glutathionyl-ethacrynic acid [cytosol] → HCO3- [extracellular] + leukotriene E4 [cytosol] + S-glutathionyl-ethacrynic acid [extracellular] | several | - | SLCO1B1 | 14579113, 11076396 Closed in the default model.
MAR06107 | bilirubin-monoglucuronoside [extracellular] + GSH [cytosol] + HCO3- [cytosol] → bilirubin-monoglucuronoside [cytosol] + GSH [extracellular] + HCO3- [extracellular] | several | - | SLCO1B1 | 11076394, 11076396, 14579113 Closed in the default model.
MAR06258 | bilirubin-monoglucuronoside [cytosol] ⇌ bilirubin-monoglucuronoside [extracellular] | several | - | SLC22A10 | 12883891, 12856180, 11023036, 1554704, 18021224, 4553030, 793184, 8725559, 8781017, 12739169
MAR06160 | bilirubin-monoglucuronoside [extracellular] + glutathionyl-leukotriene C4 [cytosol] + HCO3- [cytosol] → bilirubin-monoglucuronoside [cytosol] + glutathionyl-leukotriene C4 [extracellular] + HCO3- [extracellular] | several | - | SLCO1B1 | 14579113, 11076396 Closed in the default model.
MAR08633 | ATP [cytosol] + bilirubin-monoglucuronoside [cytosol] + H2O [cytosol] → ADP [cytosol] + bilirubin-monoglucuronoside [extracellular] + H+ [cytosol] + Pi [cytosol] | several | - | ABCC1 | -
MAR06161 | bilirubin-monoglucuronoside [extracellular] + HCO3- [cytosol] + S-glutathionyl-2-4-dinitrobenzene [cytosol] → bilirubin-monoglucuronoside [cytosol] + HCO3- [extracellular] + S-glutathionyl-2-4-dinitrobenzene [extracellular] | several | - | SLCO1B1 | 14579113, 11076396 Closed in the default model.
Glucuronidated Compound Transport | bilirubin-monoglucuronoside [cytosol] → bilirubin-monoglucuronoside [endoplasmic reticulum] | several | - | - | - Closed in the default model.
MAR01897 | ATP [endoplasmic reticulum] + bilirubin-monoglucuronoside [endoplasmic reticulum] + H2O [endoplasmic reticulum] → ADP [endoplasmic reticulum] + bilirubin-monoglucuronoside [extracellular] + H+ [endoplasmic reticulum] + Pi [endoplasmic reticulum] | several | - | ABCC2 or ABCC1 | 16983557, 16847695 Closed in the default model.
MAR06162 | bilirubin-monoglucuronoside [extracellular] + HCO3- [cytosol] + S-glutathionyl-ethacrynic acid [cytosol] → bilirubin-monoglucuronoside [cytosol] + HCO3- [extracellular] + S-glutathionyl-ethacrynic acid [extracellular] | several | - | SLCO1B1 | 14579113, 11076396 Closed in the default model.
MAR08632 | bilirubin-monoglucuronoside [extracellular] + HCO3- [cytosol] → bilirubin-monoglucuronoside [cytosol] + HCO3- [extracellular] | several | - | SLCO1B3 or SLCO1B1 | - Closed in the default model.

Subsystem: Transport reactions